One subsystem of AGORA2 Helicobacter pylori SNT49, a genome-scale metabolic model of Helicobacter pylori SNT49, version 2.01: 126 reactions and 103 genes.
Reactions are grouped by the subsystem they have in other AGORA2 strains.

1. Demand for ATP, Cytosolic
   ATP + Water => ADP + proton + hydrogenphosphate  (cytoplasm)

2. DNA replication
   => DNA replication  (cytoplasm)
   Genes: unknown genes and (HPSNT_RS00745 or WP_000681494.1) and unknown gene and HPSNT_RS07375 and HPSNT_RS03595 and (HPSNT_RS06090 or WP_000482459.1) and unknown gene and (WP_001182040.1 or HPSNT_RS02505) and HPSNT_RS07025 and unknown gene and HPSNT_RS03080 and HPSNT_RS05130 and unknown gene and (HPSNT_RS00075 or WP_000601578.1) and unknown genes and HPSNT_RS02500 and unknown gene and (HPSNT_RS03510 or WP_001153735.1) and unknown gene

3. Protein biosynthesis
   => Protein biosynthesis  (cytoplasm)
   Genes: HPSNT_RS07130 and HPSNT_RS00785 and HPSNT_RS02455 and HPSNT_RS05795 and HPSNT_RS06365 and HPSNT_RS05800 and HPSNT_RS01630 and HPSNT_RS01155 and HPSNT_RS00540 and HPSNT_RS05575 and HPSNT_RS06425 and HPSNT_RS06330 and HPSNT_RS06095 and HPSNT_RS04805 and HPSNT_RS06460 and unknown genes and HPSNT_RS02755 and HPSNT_RS06370 and HPSNT_RS03300 and HPSNT_RS06070 and HPSNT_RS04415 and (WP_041200453.1 or HPSNT_RS03645) and HPSNT_RS06335 and HPSNT_RS06960 and HPSNT_RS05850 and HPSNT_RS05555 and HPSNT_RS05825 and HPSNT_RS00575 and HPSNT_RS06395 and HPSNT_RS00770 and HPSNT_RS07545 and HPSNT_RS03860 and HPSNT_RS06450 and HPSNT_RS04850 and HPSNT_RS06400 and HPSNT_RS05770 and HPSNT_RS06415 and HPSNT_RS04155 and HPSNT_RS00580 and HPSNT_RS06410 and HPSNT_RS02380 and HPSNT_RS06430 and HPSNT_RS06385 and HPSNT_RS04865 and HPSNT_RS05820 and HPSNT_RS06830 and HPSNT_RS02150 and HPSNT_RS02810 and HPSNT_RS06340 and HPSNT_RS06440 and HPSNT_RS01735 and HPSNT_RS05815 and HPSNT_RS05050 and HPSNT_RS06320 and HPSNT_RS07580 and HPSNT_RS05585 and HPSNT_RS06455 and HPSNT_RS03090 and HPSNT_RS06420 and HPSNT_RS04970 and HPSNT_RS00780 and HPSNT_RS06130 and HPSNT_RS01070 and HPSNT_RS06345 and HPSNT_RS06405 and HPSNT_RS06375 and HPSNT_RS01635 and HPSNT_RS06380 and HPSNT_RS06435 and unknown gene and HPSNT_RS06445 and HPSNT_RS06390 and HPSNT_RS02560 and HPSNT_RS05055 and (WP_001223481.1 or HPSNT_RS05520) and HPSNT_RS06085

4. RNA transcription
   => RNA transcription  (cytoplasm)
   Genes: unknown genes and HPSNT_RS05805 and (HPSNT_RS06965 or WP_001112486.1) and HPSNT_RS05560 and unknown genes and HPSNT_RS07305 and (WP_000725836.1 or HPSNT_RS00600) and HPSNT_RS06325 and (HPSNT_RS03320 or WP_000792195.1) and HPSNT_RS05805 and HPSNT_RS03205

Boundary reactions, cytoplasm, leaves the system: 4-Hydroxy-benzyl alcohol; 5-deoxyribose; 5-Methylthio-D-ribose; S-Adenosyl-4-methylthio-2-oxobutanoate; Sodium; Biotin; 5-Deoxyadenosine; L-homocysteine.

Boundary reactions, cytoplasm, both ways: 4,5-dihydroxy-2,3-pentanedione; Produced biomass; Sulfur.

Boundary reactions, extracellular, both ways: 7-Aminoclonazepam; chenodeoxycholate; Acetate; Acetoacetate; Adenine; Adenosylcobalamin; 2-Oxoglutarate; L-alanine; L-alanyl-L-aspartate; L-alanyl-L-glutamine; L-alanyl-L-glutamate; L-alanylglycine; L-alanyl-L-histidine; L-alanyl-L-leucine; L-alanyl-L-threonine; 7-Amino Nitrozepam; L-arginine; L-asparagine; L-aspartate; Biotin; Butyrate; benzoate; Benzamide; calcium(2+); Cadmium; L-cysteinylglycine; Chloramphenicol; Cholate; Chloride; Carbon dioxide; Co2+; Cu2+; L-cysteine; Clonazepam; deoxycholic acid; glycochenodeoxycholate; Fe2+; Fe3+; Folate; Fumarate; D-Galactose; glycocholate; D-glucose; D-gluconate; L-glutamine; L-glutamate; Glycine; Glycyl-L-asparagine; Glycyl-L-aspartate; glycine betaine; Glycerol; Gly-Cys; Glycyl-L-glutamine; Glycyl-L-glutamate; Glycylleucine; Glycyl-L-methionine; Glycylphenylalanine; Glycylproline; Glycyl-L-tyrosine; proton; Water; Hydrogen sulfide; Hg2+; L-histidine; Hypoxanthine; L-isoleucine; potassium; L-lactate; L-leucine; L-malate; D-Methionine; L-methionine; L-methionyl-L-alanine; L-methionine-R-sulfoxide; L-Methionine Sulfoxide; magnesium; Mn2+; Menaquinone 8; Sodium; Nicotinamide; Nitrosochloramphenicol; Ammonium; nickel; Nitrite; Nitrazepam, Benzalin, Neozepam; O2; Lead; L-phenylalanine; Protoheme; hydrogenphosphate; Pimelate; (R)-Pantothenate; Diphosphate; L-proline; Putrescine; Pyridoxine; Pyruvate; Riboflavin; L-serine; sulfate; Spermidine; Succinate; Taurine; taurocholate; taurochenodeoxycholate; Taurodeoxycholic acid; Thiamin; Thymidine; Urea; L-valine; Zinc.

Subsystem: Exchange/demand reaction